Pathway: Fatty acid metabolism - Legionella pneumophila Lens (serogroup 1)
KEGG pathway lpf01212
Organism: Legionella pneumophila Lens (serogroup 1) (Prokaryotes > Bacteria > other Gammaproteobacteria > Legionella)
Projected from a reference pathway through KEGG orthologs, so not all of it need apply to this organism.
Class: Pathway map

[Fatty acid biosynthesis, elongation (module M00083, complete in this genome)]
1) Acetyl-[acyl-carrier protein] + Malonyl-[acyl-carrier protein] => Acetoacetyl-[acp]. Acetyl-[acyl-carrier protein] + Malonyl-[acyl-carrier protein] <=> Acetoacetyl-[acp] + CO2 + Acyl-carrier protein (R04355, EC 2.3.1.179, 2.3.1.41). Catalysed by 3-oxoacyl-[acyl-carrier-protein] synthase I: lpl0402, lpl0403; 3-oxoacyl-[acyl-carrier-protein] synthase II: fabF (lpl0102), fabF (lpl1348).
2) Acetoacetyl-[acp] => (3R)-3-Hydroxybutanoyl-[acyl-carrier protein]. (3R)-3-Hydroxybutanoyl-[acyl-carrier protein] + NADP+ <=> Acetoacetyl-[acp] + NADPH + H+ (R04533, EC 1.1.1.100). Catalysed by 3-oxoacyl-[acyl-carrier protein] reductase: fabG (lpl1346), lpl2157.
3) (3R)-3-Hydroxybutanoyl-[acyl-carrier protein] => But-2-enoyl-[acyl-carrier protein]. (3R)-3-Hydroxybutanoyl-[acyl-carrier protein] <=> But-2-enoyl-[acyl-carrier protein] + H2O (R04428, EC 4.2.1.59). Catalysed by 3-hydroxyacyl-[acyl-carrier-protein] dehydratase: fabZ (lpl0548).
4) But-2-enoyl-[acyl-carrier protein] => Butyryl-[acp]. Butyryl-[acp] + NAD+ <=> But-2-enoyl-[acyl-carrier protein] + NADH + H+ (R04429, EC 1.3.1.9). Catalysed by enoyl-[acyl-carrier protein] reductase I: fabI (lpl1820). Alternatively: Butyryl-[acp] + NADP+ <=> But-2-enoyl-[acyl-carrier protein] + NADPH + H+ (R04430, EC 1.3.1.10). Catalysed by enoyl-[acyl-carrier protein] reductase I: fabI.
5) Butyryl-[acp] + Malonyl-[acyl-carrier protein] => 3-Oxohexanoyl-[acp]. Butyryl-[acp] + Malonyl-[acyl-carrier protein] <=> 3-Oxohexanoyl-[acp] + CO2 + Acyl-carrier protein (R04952, EC 2.3.1.179, 2.3.1.41). Catalysed by 3-oxoacyl-[acyl-carrier-protein] synthase I: lpl0402, lpl0403; 3-oxoacyl-[acyl-carrier-protein] synthase II: fabF.
6) 3-Oxohexanoyl-[acp] => (3R)-3-Hydroxyhexanoyl-[acyl-carrier protein]. (3R)-3-Hydroxyhexanoyl-[acyl-carrier protein] + NADP+ <=> 3-Oxohexanoyl-[acp] + NADPH + H+ (R04953, EC 1.1.1.100). Catalysed by 3-oxoacyl-[acyl-carrier protein] reductase: fabG, lpl2157.
7) (3R)-3-Hydroxyhexanoyl-[acyl-carrier protein] => trans-Hex-2-enoyl-[acp]. (3R)-3-Hydroxyhexanoyl-[acyl-carrier protein] <=> trans-Hex-2-enoyl-[acp] + H2O (R04954, EC 4.2.1.59). Catalysed by 3-hydroxyacyl-[acyl-carrier-protein] dehydratase: fabZ.
8) trans-Hex-2-enoyl-[acp] => Hexanoyl-[acp]. Hexanoyl-[acp] + NAD+ <=> trans-Hex-2-enoyl-[acp] + NADH + H+ (R04955, EC 1.3.1.9). Catalysed by enoyl-[acyl-carrier protein] reductase I: fabI. Alternatively: Hexanoyl-[acp] + NADP+ <=> trans-Hex-2-enoyl-[acp] + NADPH + H+ (R04956, EC 1.3.1.10). Catalysed by enoyl-[acyl-carrier protein] reductase I: fabI.
9) Hexanoyl-[acp] + Malonyl-[acyl-carrier protein] => 3-Oxooctanoyl-[acp]. Hexanoyl-[acp] + Malonyl-[acyl-carrier protein] <=> 3-Oxooctanoyl-[acp] + CO2 + Acyl-carrier protein (R04957, EC 2.3.1.179, 2.3.1.41). Catalysed by 3-oxoacyl-[acyl-carrier-protein] synthase I: lpl0402, lpl0403; 3-oxoacyl-[acyl-carrier-protein] synthase II: fabF.
10) 3-Oxooctanoyl-[acp] => (3R)-3-Hydroxyoctanoyl-[acyl-carrier protein]. (3R)-3-Hydroxyoctanoyl-[acyl-carrier protein] + NADP+ <=> 3-Oxooctanoyl-[acp] + NADPH + H+ (R04536, EC 1.1.1.100). Catalysed by 3-oxoacyl-[acyl-carrier protein] reductase: fabG, lpl2157.
11) (3R)-3-Hydroxyoctanoyl-[acyl-carrier protein] => trans-Oct-2-enoyl-[acp]. (3R)-3-Hydroxyoctanoyl-[acyl-carrier protein] <=> trans-Oct-2-enoyl-[acp] + H2O (R04537, EC 4.2.1.59). Catalysed by 3-hydroxyacyl-[acyl-carrier-protein] dehydratase: fabZ.
12) trans-Oct-2-enoyl-[acp] => Octanoyl-[acp]. Octanoyl-[acp] + NAD+ <=> trans-Oct-2-enoyl-[acp] + NADH + H+ (R04958, EC 1.3.1.9). Catalysed by enoyl-[acyl-carrier protein] reductase I: fabI. Alternatively: Octanoyl-[acp] + NADP+ <=> trans-Oct-2-enoyl-[acp] + NADPH + H+ (R04959, EC 1.3.1.10). Catalysed by enoyl-[acyl-carrier protein] reductase I: fabI.
13) Octanoyl-[acp] + Malonyl-[acyl-carrier protein] => 3-Oxodecanoyl-[acp]. Octanoyl-[acp] + Malonyl-[acyl-carrier protein] <=> 3-Oxodecanoyl-[acp] + CO2 + Acyl-carrier protein (R04960, EC 2.3.1.179, 2.3.1.41). Catalysed by 3-oxoacyl-[acyl-carrier-protein] synthase I: lpl0402, lpl0403; 3-oxoacyl-[acyl-carrier-protein] synthase II: fabF.
14) 3-Oxodecanoyl-[acp] => (3R)-3-Hydroxydecanoyl-[acyl-carrier protein]. (3R)-3-Hydroxydecanoyl-[acyl-carrier protein] + NADP+ <=> 3-Oxodecanoyl-[acp] + NADPH (R04534, EC 1.1.1.100). Catalysed by 3-oxoacyl-[acyl-carrier protein] reductase: fabG, lpl2157.
15) (3R)-3-Hydroxydecanoyl-[acyl-carrier protein] => trans-Dec-2-enoyl-[acp]. (3R)-3-Hydroxydecanoyl-[acyl-carrier protein] <=> trans-Dec-2-enoyl-[acp] + H2O (R04535, EC 4.2.1.59). Catalysed by 3-hydroxyacyl-[acyl-carrier-protein] dehydratase: fabZ.
16) trans-Dec-2-enoyl-[acp] => Decanoyl-[acp]. Decanoyl-[acp] + NAD+ <=> trans-Dec-2-enoyl-[acp] + NADH + H+ (R04961, EC 1.3.1.9). Catalysed by enoyl-[acyl-carrier protein] reductase I: fabI. Alternatively: Decanoyl-[acp] + NADP+ <=> trans-Dec-2-enoyl-[acp] + NADPH + H+ (R04962, EC 1.3.1.10). Catalysed by enoyl-[acyl-carrier protein] reductase I: fabI.
17) Decanoyl-[acp] + Malonyl-[acyl-carrier protein] => 3-Oxododecanoyl-[acp]. Decanoyl-[acp] + Malonyl-[acyl-carrier protein] <=> 3-Oxododecanoyl-[acp] + CO2 + Acyl-carrier protein (R04963, EC 2.3.1.179, 2.3.1.41). Catalysed by 3-oxoacyl-[acyl-carrier-protein] synthase I: lpl0402, lpl0403; 3-oxoacyl-[acyl-carrier-protein] synthase II: fabF.
18) 3-Oxododecanoyl-[acp] => (3R)-3-Hydroxydodecanoyl-[acyl-carrier protein]. (3R)-3-Hydroxydodecanoyl-[acyl-carrier protein] + NADP+ <=> 3-Oxododecanoyl-[acp] + NADPH + H+ (R04964, EC 1.1.1.100). Catalysed by 3-oxoacyl-[acyl-carrier protein] reductase: fabG, lpl2157.
19) (3R)-3-Hydroxydodecanoyl-[acyl-carrier protein] => trans-Dodec-2-enoyl-[acp]. (3R)-3-Hydroxydodecanoyl-[acyl-carrier protein] <=> trans-Dodec-2-enoyl-[acp] + H2O (R04965, EC 4.2.1.59). Catalysed by 3-hydroxyacyl-[acyl-carrier-protein] dehydratase: fabZ.
20) trans-Dodec-2-enoyl-[acp] => Dodecanoyl-[acyl-carrier protein]. Dodecanoyl-[acyl-carrier protein] + NAD+ <=> trans-Dodec-2-enoyl-[acp] + NADH + H+ (R04724, EC 1.3.1.9). Catalysed by enoyl-[acyl-carrier protein] reductase I: fabI. Alternatively: Dodecanoyl-[acyl-carrier protein] + NADP+ <=> trans-Dodec-2-enoyl-[acp] + NADPH + H+ (R04725, EC 1.3.1.10). Catalysed by enoyl-[acyl-carrier protein] reductase I: fabI.
21) Dodecanoyl-[acyl-carrier protein] + Malonyl-[acyl-carrier protein] => 3-Oxotetradecanoyl-[acp]. Dodecanoyl-[acyl-carrier protein] + Malonyl-[acyl-carrier protein] <=> 3-Oxotetradecanoyl-[acp] + CO2 + Acyl-carrier protein (R04726, EC 2.3.1.179, 2.3.1.41). Catalysed by 3-oxoacyl-[acyl-carrier-protein] synthase I: lpl0402, lpl0403; 3-oxoacyl-[acyl-carrier-protein] synthase II: fabF.
22) 3-Oxotetradecanoyl-[acp] => (3R)-3-Hydroxytetradecanoyl-[acyl-carrier protein]. (3R)-3-Hydroxytetradecanoyl-[acyl-carrier protein] + NADP+ <=> 3-Oxotetradecanoyl-[acp] + NADPH + H+ (R04566, EC 1.1.1.100). Catalysed by 3-oxoacyl-[acyl-carrier protein] reductase: fabG, lpl2157.
23) (3R)-3-Hydroxytetradecanoyl-[acyl-carrier protein] => trans-Tetradec-2-enoyl-[acp]. (3R)-3-Hydroxytetradecanoyl-[acyl-carrier protein] <=> trans-Tetradec-2-enoyl-[acp] + H2O (R04568, EC 4.2.1.59). Catalysed by 3-hydroxyacyl-[acyl-carrier-protein] dehydratase: fabZ.
24) trans-Tetradec-2-enoyl-[acp] => Tetradecanoyl-[acp]. Tetradecanoyl-[acp] + NAD+ <=> trans-Tetradec-2-enoyl-[acp] + NADH + H+ (R04966, EC 1.3.1.9). Catalysed by enoyl-[acyl-carrier protein] reductase I: fabI. Alternatively: Tetradecanoyl-[acp] + NADP+ <=> trans-Tetradec-2-enoyl-[acp] + NADPH + H+ (R04967, EC 1.3.1.10). Catalysed by enoyl-[acyl-carrier protein] reductase I: fabI.
25) Tetradecanoyl-[acp] + Malonyl-[acyl-carrier protein] => 3-Oxohexadecanoyl-[acp]. Tetradecanoyl-[acp] + Malonyl-[acyl-carrier protein] <=> 3-Oxohexadecanoyl-[acp] + CO2 + Acyl-carrier protein (R04968, EC 2.3.1.179, 2.3.1.41). Catalysed by 3-oxoacyl-[acyl-carrier-protein] synthase I: lpl0402, lpl0403; 3-oxoacyl-[acyl-carrier-protein] synthase II: fabF.
26) 3-Oxohexadecanoyl-[acp] => (3R)-3-Hydroxypalmitoyl-[acyl-carrier protein]. (3R)-3-Hydroxypalmitoyl-[acyl-carrier protein] + NADP+ <=> 3-Oxohexadecanoyl-[acp] + NADPH + H+ (R04543, EC 1.1.1.100). Catalysed by 3-oxoacyl-[acyl-carrier protein] reductase: fabG, lpl2157.
27) (3R)-3-Hydroxypalmitoyl-[acyl-carrier protein] => trans-Hexadec-2-enoyl-[acp]. (3R)-3-Hydroxypalmitoyl-[acyl-carrier protein] <=> trans-Hexadec-2-enoyl-[acp] + H2O (R04544, EC 4.2.1.59). Catalysed by 3-hydroxyacyl-[acyl-carrier-protein] dehydratase: fabZ.
28) trans-Hexadec-2-enoyl-[acp] => Hexadecanoyl-[acp]. Hexadecanoyl-[acp] + NAD+ <=> trans-Hexadec-2-enoyl-[acp] + NADH + H+ (R04969, EC 1.3.1.9). Catalysed by enoyl-[acyl-carrier protein] reductase I: fabI. Alternatively: Hexadecanoyl-[acp] + NADP+ <=> trans-Hexadec-2-enoyl-[acp] + NADPH + H+ (R04970, EC 1.3.1.10). Catalysed by enoyl-[acyl-carrier protein] reductase I: fabI.

[beta-Oxidation (module M00087, complete in this genome)]
1) Palmitoyl-CoA => trans-Hexadec-2-enoyl-CoA. Palmitoyl-CoA + FAD <=> trans-Hexadec-2-enoyl-CoA + FADH2 (R01279, EC 1.3.99.-). Catalysed by acyl-CoA dehydrogenase: lpl1690.
2) trans-Hexadec-2-enoyl-CoA <=> (S)-3-Hydroxyhexadecanoyl-CoA. (S)-3-Hydroxyhexadecanoyl-CoA <=> trans-Hexadec-2-enoyl-CoA + H2O (R04738, EC 4.2.1.17). Catalysed by 3-hydroxyacyl-CoA dehydrogenase / enoyl-CoA hydratase / 3-hydroxybutyryl-CoA epimerase: lpl1429.
3) (S)-3-Hydroxyhexadecanoyl-CoA <=> 3-Oxopalmitoyl-CoA. (S)-3-Hydroxyhexadecanoyl-CoA + NAD+ <=> 3-Oxopalmitoyl-CoA + NADH + H+ (R04737, EC 1.1.1.35). Catalysed by 3-hydroxyacyl-CoA dehydrogenase / enoyl-CoA hydratase / 3-hydroxybutyryl-CoA epimerase: lpl1429; 3-hydroxyacyl-CoA dehydrogenase: lpl1305.
4) 3-Oxopalmitoyl-CoA <=> Tetradecanoyl-CoA + Acetyl-CoA. Tetradecanoyl-CoA + Acetyl-CoA <=> CoA + 3-Oxopalmitoyl-CoA (R03991, EC 2.3.1.16). Catalysed by acetyl-CoA acyltransferase: fadA (lpl1306).
5) Tetradecanoyl-CoA => trans-Tetradec-2-enoyl-CoA. Tetradecanoyl-CoA + FAD <=> trans-Tetradec-2-enoyl-CoA + FADH2 (R03990, EC 1.3.99.-). Catalysed by acyl-CoA dehydrogenase: lpl1690.
6) trans-Tetradec-2-enoyl-CoA <=> (S)-3-Hydroxytetradecanoyl-CoA. (S)-3-Hydroxytetradecanoyl-CoA <=> trans-Tetradec-2-enoyl-CoA + H2O (R04740, EC 4.2.1.17). Catalysed by 3-hydroxyacyl-CoA dehydrogenase / enoyl-CoA hydratase / 3-hydroxybutyryl-CoA epimerase: lpl1429.
7) (S)-3-Hydroxytetradecanoyl-CoA <=> 3-Oxotetradecanoyl-CoA. (S)-3-Hydroxytetradecanoyl-CoA + NAD+ <=> 3-Oxotetradecanoyl-CoA + NADH (R04739, EC 1.1.1.35). Catalysed by 3-hydroxyacyl-CoA dehydrogenase / enoyl-CoA hydratase / 3-hydroxybutyryl-CoA epimerase: lpl1429; 3-hydroxyacyl-CoA dehydrogenase: lpl1305.
8) 3-Oxotetradecanoyl-CoA <=> Lauroyl-CoA + Acetyl-CoA. Lauroyl-CoA + Acetyl-CoA <=> CoA + 3-Oxotetradecanoyl-CoA (R03858, EC 2.3.1.16). Catalysed by acetyl-CoA acyltransferase: fadA.
9) Lauroyl-CoA => 2-trans-Dodecenoyl-CoA. Lauroyl-CoA + FAD <=> 2-trans-Dodecenoyl-CoA + FADH2 (R03857, EC 1.3.99.-). Catalysed by acyl-CoA dehydrogenase: lpl1690.
10) 2-trans-Dodecenoyl-CoA <=> (S)-3-Hydroxydodecanoyl-CoA. (S)-3-Hydroxydodecanoyl-CoA <=> 2-trans-Dodecenoyl-CoA + H2O (R04170, EC 4.2.1.17). Catalysed by 3-hydroxyacyl-CoA dehydrogenase / enoyl-CoA hydratase / 3-hydroxybutyryl-CoA epimerase: lpl1429.
11) (S)-3-Hydroxydodecanoyl-CoA <=> 3-Oxododecanoyl-CoA. (S)-3-Hydroxydodecanoyl-CoA + NAD+ <=> 3-Oxododecanoyl-CoA + NADH + H+ (R04741, EC 1.1.1.35). Catalysed by 3-hydroxyacyl-CoA dehydrogenase / enoyl-CoA hydratase / 3-hydroxybutyryl-CoA epimerase: lpl1429; 3-hydroxyacyl-CoA dehydrogenase: lpl1305.
12) 3-Oxododecanoyl-CoA <=> Decanoyl-CoA + Acetyl-CoA. Decanoyl-CoA + Acetyl-CoA <=> CoA + 3-Oxododecanoyl-CoA (R04742, EC 2.3.1.16). Catalysed by acetyl-CoA acyltransferase: fadA.
13) Decanoyl-CoA => trans-Dec-2-enoyl-CoA. Decanoyl-CoA + FAD <=> trans-Dec-2-enoyl-CoA + FADH2 (R04754, EC 1.3.99.-). Catalysed by acyl-CoA dehydrogenase: lpl1690.
14) trans-Dec-2-enoyl-CoA <=> (S)-Hydroxydecanoyl-CoA. (S)-Hydroxydecanoyl-CoA <=> trans-Dec-2-enoyl-CoA + H2O (R04744, EC 4.2.1.17). Catalysed by 3-hydroxyacyl-CoA dehydrogenase / enoyl-CoA hydratase / 3-hydroxybutyryl-CoA epimerase: lpl1429.
15) (S)-Hydroxydecanoyl-CoA <=> 3-Oxodecanoyl-CoA. (S)-Hydroxydecanoyl-CoA + NAD+ <=> 3-Oxodecanoyl-CoA + NADH + H+ (R04743, EC 1.1.1.35). Catalysed by 3-hydroxyacyl-CoA dehydrogenase: lpl1305.
16) 3-Oxodecanoyl-CoA <=> Octanoyl-CoA + Acetyl-CoA. Octanoyl-CoA + Acetyl-CoA <=> CoA + 3-Oxodecanoyl-CoA (R03778, EC 2.3.1.16). Catalysed by acetyl-CoA acyltransferase: fadA.
17) Octanoyl-CoA => trans-Oct-2-enoyl-CoA. Octanoyl-CoA + FAD <=> trans-Oct-2-enoyl-CoA + FADH2 (R03777, EC 1.3.99.-). Catalysed by acyl-CoA dehydrogenase: lpl1690.
18) trans-Oct-2-enoyl-CoA <=> (S)-3-Hydroxyoctanoyl-CoA. (S)-3-Hydroxyoctanoyl-CoA <=> trans-Oct-2-enoyl-CoA + H2O (R04746, EC 4.2.1.17). Catalysed by 3-hydroxyacyl-CoA dehydrogenase / enoyl-CoA hydratase / 3-hydroxybutyryl-CoA epimerase: lpl1429.
19) (S)-3-Hydroxyoctanoyl-CoA <=> 3-Oxooctanoyl-CoA. (S)-3-Hydroxyoctanoyl-CoA + NAD+ <=> 3-Oxooctanoyl-CoA + NADH + H+ (R04745, EC 1.1.1.35). Catalysed by 3-hydroxyacyl-CoA dehydrogenase / enoyl-CoA hydratase / 3-hydroxybutyryl-CoA epimerase: lpl1429; 3-hydroxyacyl-CoA dehydrogenase: lpl1305.
20) 3-Oxooctanoyl-CoA <=> Hexanoyl-CoA + Acetyl-CoA. Hexanoyl-CoA + Acetyl-CoA <=> CoA + 3-Oxooctanoyl-CoA (R04747, EC 2.3.1.16). Catalysed by acetyl-CoA acyltransferase: fadA.
21) Hexanoyl-CoA => trans-Hex-2-enoyl-CoA. Hexanoyl-CoA + FAD <=> trans-Hex-2-enoyl-CoA + FADH2 (R04751, EC 1.3.8.1, 1.3.99.-). Catalysed by butyryl-CoA dehydrogenase: lpl0900; acyl-CoA dehydrogenase: lpl1690.
22) trans-Hex-2-enoyl-CoA <=> (S)-Hydroxyhexanoyl-CoA. (S)-Hydroxyhexanoyl-CoA <=> trans-Hex-2-enoyl-CoA + H2O (R04749, EC 4.2.1.17). Catalysed by 3-hydroxyacyl-CoA dehydrogenase / enoyl-CoA hydratase / 3-hydroxybutyryl-CoA epimerase: lpl1429.
23) (S)-Hydroxyhexanoyl-CoA <=> 3-Oxohexanoyl-CoA. (S)-Hydroxyhexanoyl-CoA + NAD+ <=> 3-Oxohexanoyl-CoA + NADH + H+ (R04748, EC 1.1.1.35). Catalysed by 3-hydroxyacyl-CoA dehydrogenase / enoyl-CoA hydratase / 3-hydroxybutyryl-CoA epimerase: lpl1429; 3-hydroxyacyl-CoA dehydrogenase: lpl1305.
24) 3-Oxohexanoyl-CoA <=> Butanoyl-CoA + Acetyl-CoA. Acetyl-CoA + Butanoyl-CoA <=> CoA + 3-Oxohexanoyl-CoA (R01177, EC 2.3.1.16, 2.3.1.9). Catalysed by acetyl-CoA C-acetyltransferase: lpl1428, lpl1789; acetyl-CoA acyltransferase: fadA.
25) Butanoyl-CoA <=> Crotonoyl-CoA. Butanoyl-CoA + FAD <=> FADH2 + Crotonoyl-CoA (R01175, EC 1.3.8.1, 1.3.99.-). Catalysed by butyryl-CoA dehydrogenase: lpl0900; acyl-CoA dehydrogenase: lpl1690.
26) Crotonoyl-CoA <=> (S)-3-Hydroxybutanoyl-CoA. (S)-3-Hydroxybutanoyl-CoA <=> Crotonoyl-CoA + H2O (R03026, EC 4.2.1.17). Catalysed by 3-hydroxyacyl-CoA dehydrogenase / enoyl-CoA hydratase / 3-hydroxybutyryl-CoA epimerase: lpl1429.
27) (S)-3-Hydroxybutanoyl-CoA <=> Acetoacetyl-CoA. (S)-3-Hydroxybutanoyl-CoA + NAD+ <=> Acetoacetyl-CoA + NADH + H+ (R01975, EC 1.1.1.35). Catalysed by 3-hydroxyacyl-CoA dehydrogenase / enoyl-CoA hydratase / 3-hydroxybutyryl-CoA epimerase: lpl1429; 3-hydroxyacyl-CoA dehydrogenase: lpl1305.
28) Acetoacetyl-CoA <=> Acetyl-CoA. 2 Acetyl-CoA <=> CoA + Acetoacetyl-CoA (R00238, EC 2.3.1.16, 2.3.1.9). Catalysed by acetyl-CoA C-acetyltransferase: lpl1428, lpl1789; acetyl-CoA acyltransferase: fadA.

[Fatty acid biosynthesis, initiation (module M00082, complete in this genome)]
1) Acetyl-CoA => Malonyl-CoA. ATP + Acetyl-CoA + HCO3- <=> ADP + Orthophosphate + Malonyl-CoA (R00742, EC 6.4.1.2). Catalysed by acetyl-CoA carboxylase, biotin carboxylase subunit: accC (lpl0504); acetyl-CoA carboxylase carboxyl transferase subunit alpha: accA (lpl0824); acetyl-CoA carboxylase carboxyl transferase subunit beta: accD (lpl1294); acetyl-CoA carboxylase biotin carboxyl carrier protein: accB (lpl0505).
2) Malonyl-CoA => Malonyl-[acyl-carrier protein]. Malonyl-CoA + Acyl-carrier protein <=> CoA + Malonyl-[acyl-carrier protein] (R01626, EC 2.3.1.39). Catalysed by [acyl-carrier-protein] S-malonyltransferase: fabD (lpl1345).
3) From the substrate of step 1: Acetyl-CoA => Acetyl-[acyl-carrier protein]. Reaction R01624. No gene is listed for this step.
4) Acetyl-[acyl-carrier protein] + Malonyl-[acyl-carrier protein] => Acetoacetyl-[acp]. Reaction R04355 (lpl0402, lpl0403, fabF), as in step 1 of module M00083.
  Alternative to steps 3-4: Acetyl-CoA + Malonyl-[acyl-carrier protein] => Acetoacetyl-[acp]. Acetyl-CoA + Malonyl-[acyl-carrier protein] <=> Acetoacetyl-[acp] + CoA + CO2 (R10707, EC 2.3.1.180). Catalysed by 3-oxoacyl-[acyl-carrier-protein] synthase III: fabH (lpl1344), lpl2153, lpl2158.

[Further reactions]
  Hexadecanoic acid => Palmitoyl-CoA. ATP + Hexadecanoic acid + CoA <=> AMP + Palmitoyl-CoA + Diphosphate (R01280, EC 6.2.1.3). Catalysed by long-chain-fatty-acid---CoA ligase: lpl0982, lpl1133, fadD_lidS (lpl1472), lpl2155.
  Hexadecanoyl-[acp] => 3-Oxostearoyl-[acp]. Hexadecanoyl-[acp] + Malonyl-[acyl-carrier protein] <=> 3-Oxostearoyl-[acp] + Acyl-carrier protein + CO2 (R07762, EC 2.3.1.179, 2.3.1.41). Catalysed by 3-oxoacyl-[acyl-carrier-protein] synthase I: lpl0402, lpl0403; 3-oxoacyl-[acyl-carrier-protein] synthase II: fabF.
  3-Oxostearoyl-[acp] => (3R)-3-Hydroxyoctadecanoyl-[acyl-carrier protein]. 3-Oxostearoyl-[acp] + NADPH + H+ <=> (3R)-3-Hydroxyoctadecanoyl-[acyl-carrier protein] + NADP+ (R07763, EC 1.1.1.100). Catalysed by 3-oxoacyl-[acyl-carrier protein] reductase: fabG, lpl2157.
  (3R)-3-Hydroxyoctadecanoyl-[acyl-carrier protein] => (2E)-Octadecenoyl-[acp]. (3R)-3-Hydroxyoctadecanoyl-[acyl-carrier protein] <=> (2E)-Octadecenoyl-[acp] + H2O (R07764, EC 2.3.1.-, 4.2.1.-). Catalysed by 3-hydroxyacyl-[acyl-carrier-protein] dehydratase: fabZ.
  (2E)-Octadecenoyl-[acp] => Octadecanoyl-[acyl-carrier protein]. (2E)-Octadecenoyl-[acp] + NADH + H+ <=> Octadecanoyl-[acyl-carrier protein] + NAD+ (R07765, EC 1.3.1.9). Catalysed by enoyl-[acyl-carrier protein] reductase I: fabI.
  Links Stearoyl-CoA and Oleoyl-CoA. Stearoyl-CoA + 2 Ferrocytochrome b5 + Oxygen + 2 H+ <=> Oleoyl-CoA + 2 Ferricytochrome b5 + 2 H2O (R02222, EC 1.14.19.1). Catalysed by stearoyl-CoA desaturase (Delta-9 desaturase): lpl0168, lpl0303, lpl0601.

[Modules complete in this genome]
  beta-Oxidation, acyl-CoA synthesis (M00086)
  Fatty acid biosynthesis, initiation (M00082)
  Fatty acid biosynthesis, elongation (M00083)
  beta-Oxidation (M00087)
